A KEGG organism pathway
Organism: Vibrio anguillarum M3 (Prokaryotes > Bacteria > other Gammaproteobacteria > Vibrio)
Projected from a reference pathway through KEGG orthologs, so not all of it need apply to this organism.
Only part of this genome's gene assignments is listed here.

Reactions:
1-Hydroxymethylnaphthalene => 1-Naphthaldehyde. 1-Hydroxymethylnaphthalene + NAD+ <=> 1-Naphthaldehyde + NADH + H+ (R06917, EC 1.1.1.1). Catalysed by S-(hydroxymethyl)glutathione dehydrogenase / alcohol dehydrogenase: N175_11285; acetaldehyde dehydrogenase / alcohol dehydrogenase: N175_05830.
(2-Naphthyl)methanol => 2-Naphthaldehyde. (2-Naphthyl)methanol + NAD+ <=> 2-Naphthaldehyde + NADH + H+ (R06927, EC 1.1.1.1). Catalysed by S-(hydroxymethyl)glutathione dehydrogenase / alcohol dehydrogenase: N175_11285; acetaldehyde dehydrogenase / alcohol dehydrogenase: N175_05830.

The pathway described above: Naphthalene degradation - Vibrio anguillarum M3
KEGG pathway lag00626
Class: Metabolism > Xenobiotics biodegradation and metabolism
